Pathway: Valine, leucine and isoleucine biosynthesis - Streptococcus thermophilus LMG 18311
KEGG pathway stl00290
Organism: Streptococcus thermophilus LMG 18311 (Prokaryotes > Bacteria > Bacilli > Streptococcus)
The steps and any description are KEGG's general ones. This genome's genes are matched to them by orthology.
Class: Metabolism > Amino acid metabolism

Valine/isoleucine biosynthesis, pyruvate => valine / 2-oxobutanoate => isoleucine (module M00019, complete in this genome)
Step 1: Pyruvate => (S)-2-Acetolactate. (S)-2-Acetolactate + CO2 <=> 2 Pyruvate (R00226, EC 2.2.1.6). Catalysed by acetolactate synthase I/II/III large subunit: als (stu0923), ilvB (stu1873); acetolactate synthase I/III small subunit: ilvN (stu1872).
Step 2: (S)-2-Acetolactate <=> 3-Hydroxy-3-methyl-2-oxobutanoic acid (R05071, EC 1.1.1.86). Catalysed by ketol-acid reductoisomerase: ilvC (stu1871).
Step 3: 3-Hydroxy-3-methyl-2-oxobutanoic acid <=> (R)-2,3-Dihydroxy-3-methylbutanoate. (R)-2,3-Dihydroxy-3-methylbutanoate + NADP+ <=> 3-Hydroxy-3-methyl-2-oxobutanoic acid + NADPH + H+ (R04440, EC 1.1.1.86). Catalysed by ketol-acid reductoisomerase: ilvC.
  Alternative to steps 2-3: (S)-2-Acetolactate => (R)-2,3-Dihydroxy-3-methylbutanoate. (R)-2,3-Dihydroxy-3-methylbutanoate + NADP+ <=> (S)-2-Acetolactate + NADPH + H+ (R04439, EC 1.1.1.86). Catalysed by ketol-acid reductoisomerase: ilvC.
Step 4: (R)-2,3-Dihydroxy-3-methylbutanoate => 3-Methyl-2-oxobutanoic acid. (R)-2,3-Dihydroxy-3-methylbutanoate <=> 3-Methyl-2-oxobutanoic acid + H2O (R04441, EC 4.2.1.9). Catalysed by dihydroxy-acid dehydratase: ilvD1 (stu1604), stu1874.
Step 5: 3-Methyl-2-oxobutanoic acid => L-Valine. L-Valine + 2-Oxoglutarate <=> 3-Methyl-2-oxobutanoic acid + L-Glutamate (R01214, EC 2.6.1.42). Catalysed by branched-chain amino acid aminotransferase: bcaT (stu0590).
Step 6: New starting compound: 2-Oxobutanoate => (S)-2-Aceto-2-hydroxybutanoate. Pyruvate + 2-Oxobutanoate <=> (S)-2-Aceto-2-hydroxybutanoate + CO2 (R08648, EC 2.2.1.6). Catalysed by acetolactate synthase I/II/III large subunit: als, ilvB; acetolactate synthase I/III small subunit: ilvN.
Step 7: (S)-2-Aceto-2-hydroxybutanoate <=> (R)-3-Hydroxy-3-methyl-2-oxopentanoate (R05069, EC 1.1.1.86). Catalysed by ketol-acid reductoisomerase: ilvC.
Step 8: (R)-3-Hydroxy-3-methyl-2-oxopentanoate <=> (R)-2,3-Dihydroxy-3-methylpentanoate. (R)-2,3-Dihydroxy-3-methylpentanoate + NADP+ <=> (R)-3-Hydroxy-3-methyl-2-oxopentanoate + NADPH + H+ (R05068, EC 1.1.1.86). Catalysed by ketol-acid reductoisomerase: ilvC.
Step 9: (R)-2,3-Dihydroxy-3-methylpentanoate => (S)-3-Methyl-2-oxopentanoic acid. (R)-2,3-Dihydroxy-3-methylpentanoate <=> (S)-3-Methyl-2-oxopentanoic acid + H2O (R05070, EC 4.2.1.9). Catalysed by dihydroxy-acid dehydratase: ilvD1, stu1874.
Step 10: (S)-3-Methyl-2-oxopentanoic acid => L-Isoleucine. L-Isoleucine + 2-Oxoglutarate <=> (S)-3-Methyl-2-oxopentanoic acid + L-Glutamate (R02199, EC 2.6.1.42). Catalysed by branched-chain amino acid aminotransferase: bcaT.

Leucine biosynthesis, 2-oxoisovalerate => 2-oxoisocaproate (module M00432, complete in this genome)
Step 1: 3-Methyl-2-oxobutanoic acid + Acetyl-CoA => alpha-Isopropylmalate. alpha-Isopropylmalate + CoA <=> Acetyl-CoA + 3-Methyl-2-oxobutanoic acid + H2O (R01213, EC 2.3.3.13). Catalysed by 2-isopropylmalate synthase: leuA (stu1203).
Step 2: alpha-Isopropylmalate <=> (2R,3S)-3-Isopropylmalate. alpha-Isopropylmalate <=> 2-Isopropylmaleate + H2O (R03968, EC 4.2.1.33). Catalysed by 3-isopropylmalate/(R)-2-methylmalate dehydratase large subunit: leuC (stu1201); 3-isopropylmalate/(R)-2-methylmalate dehydratase small subunit: leuD (stu1200). Then: (2R,3S)-3-Isopropylmalate <=> 2-Isopropylmaleate + H2O (R04001, EC 4.2.1.33). Catalysed by 3-isopropylmalate/(R)-2-methylmalate dehydratase large subunit: leuC; 3-isopropylmalate/(R)-2-methylmalate dehydratase small subunit: leuD.
Step 3: (2R,3S)-3-Isopropylmalate => 4-Methyl-2-oxopentanoate. (2R,3S)-3-Isopropylmalate + NAD+ <=> (2S)-2-Isopropyl-3-oxosuccinate + NADH + H+ (R04426, EC 1.1.1.85). Catalysed by 3-isopropylmalate dehydrogenase: leuB (stu1202). Then: 4-Methyl-2-oxopentanoate + CO2 <=> (2S)-2-Isopropyl-3-oxosuccinate (R01652). Non-enzymatic.

Isoleucine biosynthesis, pyruvate => 2-oxobutanoate (module M00535, partly present)
Step 1: Pyruvate => (R)-2-Methylmalate. Reaction R07399. No gene is listed for this step.
Step 2: (R)-2-Methylmalate => 2-Methylmaleate. (R)-2-Methylmalate <=> 2-Methylmaleate + H2O (R03896, EC 4.2.1.35). Catalysed by 3-isopropylmalate/(R)-2-methylmalate dehydratase large subunit: leuC; 3-isopropylmalate/(R)-2-methylmalate dehydratase small subunit: leuD.
Step 3: 2-Methylmaleate => D-erythro-3-Methylmalate. 2-Methylmaleate + H2O <=> D-erythro-3-Methylmalate (R03898, EC 4.2.1.35). Catalysed by 3-isopropylmalate/(R)-2-methylmalate dehydratase large subunit: leuC; 3-isopropylmalate/(R)-2-methylmalate dehydratase small subunit: leuD.
Step 4: D-erythro-3-Methylmalate => 2-Oxobutanoate. 2-Oxobutanoate + CO2 + NADH + H+ <=> D-erythro-3-Methylmalate + NAD+ (R00994, EC 1.1.1.85). Catalysed by 3-isopropylmalate dehydrogenase: leuB.

Further reactions
  L-Threonine => 2-Oxobutanoate. L-Threonine <=> 2-Oxobutanoate + Ammonia (R00996, EC 4.3.1.19). Catalysed by threonine dehydratase: ilvA (stu0150).
  3-Methyl-2-oxobutanoic acid <=> L-Valine. L-Valine + Pyruvate <=> 3-Methyl-2-oxobutanoic acid + L-Alanine (R01215, EC 2.6.1.66). Catalysed by alanine-synthesizing transaminase: aspC2 (stu1636).
  L-Leucine <=> 4-Methyl-2-oxopentanoate. L-Leucine + 2-Oxoglutarate <=> 4-Methyl-2-oxopentanoate + L-Glutamate (R01090, EC 2.6.1.42). Catalysed by branched-chain amino acid aminotransferase: bcaT.

Compounds on the reference map, across all species
Pyruvate; Acetyl-CoA; 2-Oxobutanoate; L-Leucine; 3-Methyl-2-oxobutanoic acid; L-Valine; L-Threonine; 4-Methyl-2-oxopentanoate; L-Isoleucine; (S)-3-Methyl-2-oxopentanoic acid; 2-Methylmaleate; alpha-Isopropylmalate; (R)-2-Methylmalate; 2-Isopropylmaleate; 3-Hydroxy-3-methyl-2-oxobutanoic acid; (2S)-2-Isopropyl-3-oxosuccinate; (R)-2,3-Dihydroxy-3-methylbutanoate; (2R,3S)-3-Isopropylmalate; (S)-2-Aceto-2-hydroxybutanoate; (R)-2,3-Dihydroxy-3-methylpentanoate; (S)-2-Acetolactate; D-erythro-3-Methylmalate; (R)-3-Hydroxy-3-methyl-2-oxopentanoate

Modules complete in this genome
  Valine/isoleucine biosynthesis, pyruvate => valine / 2-oxobutanoate => isoleucine (M00019)
  Isoleucine biosynthesis, threonine => 2-oxobutanoate => isoleucine (M00570)
  Leucine biosynthesis, 2-oxoisovalerate => 2-oxoisocaproate (M00432)

Related pathways
  Glycine, serine and threonine metabolism; Valine, leucine and isoleucine degradation; Pyruvate metabolism
